AGORA2 Escherichia coli P0302308 4: Vitamin B6 metabolism
Organism: Escherichia coli P0302308 4
13 reactions and 15 genes.

1. Erythrose 4-phosphate dehydrogenase, EC 1.2.1.72
   D-Erythrose 4-phosphate + H2O + NAD+ ⇌ 4-Phospho-D-erythronate + 2 H+ + NADH  (cytosol)
   Genes: 1116156.3.2001.peg

2. Erythronate 4-phosphate (4per) dehydrogenase, EC 1.1.1.290
   4-Phospho-D-erythronate + NAD+ ⇌ H+ + NADH + 2-Oxo-3-hydroxy-4-phosphobutanoate  (cytosol)
   Genes: 1116156.3.1655_4.peg or 1116156.3.2914_3.peg or 1116156.3.3513_4.peg or 1116156.3.4928_4.peg

3. O-Phospho-4-hydroxy-L-threonine:2-oxoglutarate aminotransferase, EC 2.6.1.52
   L-glutamate + 2-Oxo-3-hydroxy-4-phosphobutanoate ⇌ 2-Oxoglutarate + O-Phospho-4-hydroxy-L-threonine  (cytosol)
   Genes: 1116156.3.1515.peg

4. 4-Hydroxy-L-threonine synthase, EC 4.2.3.1
   H2O + O-Phospho-4-hydroxy-L-threonine → 4-Hydroxy-L-threonine + phosphate  (cytosol)
   Genes: ECP03023084_RS21445

5. NAD-dependent threonine 4-phosphate dehydrogenase, EC 1.1.1.262
   NAD+ + O-Phospho-4-hydroxy-L-threonine ⇌ 2-Amino-3-oxo-4-phosphonooxybutyrate + H+ + NADH  (cytosol)
   Genes: 1116156.3.608_6.peg

6. 4-hydroxythreonine-4-phosphate dehydrogenase, EC 1.1.1.262
   2-Amino-3-oxo-4-phosphonooxybutyrate + H+ → 3-Amino-2-oxopropyl phosphate + CO2  (cytosol)

7. pyridoxine 5-phosphate synthase, EC 2.6.99.2
   3-Amino-2-oxopropyl phosphate + 1-deoxy-D-xylulose 5-phosphate → 2 H2O + H+ + Pyridoxine 5-phosphate + phosphate  (cytosol)
   Genes: 1116156.3.3158.peg

8. Pyridoxine 5-Phosphate Oxidase, EC 1.4.3.5
   O2 + Pyridoxine 5-phosphate → Hydrogen peroxide + Pyridoxal 5-phosphate  (cytosol)
   Genes: 1116156.3.2219.peg

9. pyridoxine 5-phosphate oxidase (anaerboic, EC 1.4.3.5
   NAD+ + Pyridoxine 5-phosphate → H+ + NADH + Pyridoxal 5-phosphate  (cytosol)

10. Pyridoxamine Kinase, EC 2.7.1.35
   ATP + Pyridoxamine → ADP + H+ + Pyridoxamine 5-phosphate  (cytosol)
   Genes: ECP03023084_RS09745 or ECP03023084_RS13480

11. Pyridoxamine 5-Phosphate Oxidase, EC 1.4.3.5
   H2O + O2 + Pyridoxamine 5-phosphate → Hydrogen peroxide + Ammonium + Pyridoxal 5-phosphate  (cytosol)
   Genes: ECP03023084_RS13470

12. Pyridoxal Kinase, EC 2.7.1.35
   ATP + Pyridoxal → ADP + H+ + Pyridoxal 5-phosphate  (cytosol)
   Genes: 1116156.3.2217_11.peg or 1116156.3.3012_11.peg

13. Pyridoxine Kinase, EC 2.7.1.35
   ATP + Pyridoxine → ADP + H+ + Pyridoxine 5-phosphate  (cytosol)
   Genes: ECP03023084_RS09745 or ECP03023084_RS13480